AGORA2 Staphylococcus aureus M0210: Tetrahydrobiopterin metabolism
Organism: Staphylococcus aureus M0210
3 reactions and 2 genes.

1. 6, 7-Dihydropteridine Reductase (DHPR), EC 1.5.1.34
   6,7-dihydrobiopterin + H+ + NADH -> NAD+ + 5,6,7,8-tetrahydrobiopterin  (cytosol)
   Genes: B954_RS11300

2. GTP Cyclohydrolase I (GTPCI), EC 3.5.4.16
   GTP + H2O -> 7,8-dihydroneopterin 3-triphosphate(4-) + Formate + H+  (cytosol)
   Genes: 1224921.3.2145_2.peg

3. NADPH:6, 7-Dihydropteridine Oxidoreductase Ec:1.5.1.34 (r0398)
   6,7-dihydrobiopterin + H+ + NADPH -> NADP+ + 5,6,7,8-tetrahydrobiopterin  (cytosol)
   Genes: B954_RS11300